# Triacylglycerol Metabolism TG(12:0/12:0/24:0) (SMP0006893, PW007751)

Organism: Saccharomyces cerevisiae
Category: Metabolite Pathway / Metabolic

## Description
A triglyceride (TG, triacylglycerol, TAG, or triacylglyceride) is an ester derived from glycerol and three fatty acids. The biosynthesis of triacylglycerol is localized to the endoplasmic reticulum membrane and starts with glycerol 3-phosphate reacting with acyl-CoA through a glycerol-3-phosphate O-acyltransferase resulting in the release of lysophosphatidic acid (LPA). This, in turn, reacts with an acyl-CoA through a lipase complex resulting in the release of CoA and phosphatidic acid. Phosphatidic acid reacts with water through a phosphatidic acid phosphohydrolase 1 resulting in the release of a phosphate and a diacylglycerol. This reaction can be reversed through a CTP-dependent diacylglycerol kinase. The diacylglycerol reacts in the endoplasmic reticulum with an acyl-CoA through a diacylglycerol O-acyltransferase resulting in the release of coenzyme A and a triacylglycerol. Triacylglycerol metabolism begins with a reaction with water through lipase resulting in the release of a fatty acid, hydrogen ion, and a diacylglycerol. Diacylglycerol then reacts with a lipase 3 resulting in the release of a fatty acid and a monoacylglycerol. Monoacylglycerol reacts with monoglyceride lipase resulting in the release of a fatty acid in glycerol.

## Proteins
Lipase 3 (TGL3, P40308); Lipase 2 (TGL2, P54857); Lipase 5 (TGL5, Q12043); Lipase 4 (TGL4, P36165); Diacylglycerol O-acyltransferase 1 (DGA1, Q08650); Sterol esterase TGL1 (TGL1, P34163); Monoglyceride lipase (YJU3, P28321); Glycerol-3-phosphate O-acyltransferase 2 (GPT2, P36148); Glycerol-3-phosphate O-acyltransferase 1 (SCT1, P32784); acyl-CoA:lyso-phospholipid acyltransferase (ALE1, Q08548); Probable 1-acyl-sn-glycerol-3-phosphate acyltransferase (SLC1, P33333); Lysophosphatidic acid:oleoyl-CoA acyltransferase 1 (LOA1, Q06508); glycerol-3-phosphate O-acyltransferase / dihydroxyacetone phosphate acyltransferase (GPT2, P36148); CTP-dependent diacylglycerol kinase 1 (DGK1, Q12382); Phosphatidic acid phosphohydrolase 1 (PAH1, P32567)

## Metabolites
CDP; Coenzyme A; Cytidine triphosphate; DG(12:0/24:0/0:0); Fatty Acid; Glycerol; Glycerol 3-phosphate; Hydrogen Ion; LPA(12:0/0:0); MG(12:0/0:0/0:0); PA(12:0/12:0); Palmitic acid; Phosphate; TG(12:0/12:0/24:0); Water; long-chain fatty acyl-CoA

## Reactions and transport
1. long-chain fatty acyl-CoA + Glycerol 3-phosphate => Coenzyme A + LPA(12:0/0:0); catalysed by glycerol-3-phosphate O-acyltransferase / dihydroxyacetone phosphate acyltransferase (GPT2); EC 2.3.1.15,2.3.1.42
2. long-chain fatty acyl-CoA + LPA(12:0/0:0) => Coenzyme A + PA(12:0/12:0); catalysed by oleoyl-CoA: lysophosphatidate acyltransferase (LOA1, ALE1, TGL4, SLC1, TGL5); EC 2.3.1.23,2.3.1.51
3. Water + PA(12:0/12:0) => DG(12:0/24:0/0:0) + Phosphate; catalysed by Phosphatidic acid phosphohydrolase 1 (PAH1); EC 3.1.3.4
4. DG(12:0/24:0/0:0) + Cytidine triphosphate => CDP + Hydrogen Ion + PA(12:0/12:0); catalysed by CTP-dependent diacylglycerol kinase 1 (DGK1); EC 2.7.1.174
5. DG(12:0/24:0/0:0) + long-chain fatty acyl-CoA => Coenzyme A + TG(12:0/12:0/24:0); catalysed by Diacylglycerol O-acyltransferase 1 (DGA1); EC 2.3.1.20,2.3.1.22
6. Water + TG(12:0/12:0/24:0) => DG(12:0/24:0/0:0) + Hydrogen Ion + Fatty Acid; catalysed by triacylglycerol lipase complex (TGL3, TGL4, TGL5, TGL1, TGL2); EC 3.1.1.13
7. DG(12:0/24:0/0:0) + Water => Palmitic acid + Hydrogen Ion + MG(12:0/0:0/0:0); catalysed by Lipase 3 (TGL3); EC 3.1.1.3
8. Water + MG(12:0/0:0/0:0) => Glycerol + Palmitic acid + Hydrogen Ion; catalysed by Monoglyceride lipase (YJU3); EC 3.1.1.23
9. DG(12:0/24:0/0:0) + MG(12:0/0:0/0:0) => TG(12:0/12:0/24:0)
10. long-chain fatty acyl-CoA + Glycerol 3-phosphate => Coenzyme A + LPA(12:0/0:0); catalysed by Glycerol-3-phosphate O-acyltransferase (GPT2, SCT1); EC 2.3.1.15,2.3.1.42

## References
PMID 10515935, PMID 16916618, PMID 16267052, PMID 22345606, PMID 11544256, PMID 8196765, PMID 24374639, PMID 7608137, PMID 1332308, PMID 9169874, PMID 8972579, PMID 8203164, PMID 8408076, PMID 9169867